AGORA2 Bifidobacterium animalis lactis BB 12: Glycolysis/gluconeogenesis
Organism: Bifidobacterium animalis lactis BB 12
18 reactions and 17 genes.

- Ethanol + NAD+ ⇌ Acetaldehyde + H+ + NADH in the cytosol. alcohol dehydrogenase (ethanol) (EC 1.1.1.1, 1.1.1.71), encoded by 552531.5.peg.886 or 552531.5.peg.616.
- D-Glycerate 2-phosphate ⇌ H2O + Phosphoenolpyruvate in the cytosol. Enolase (EC 4.2.1.11), encoded by 552531.3.1491_3.peg.
- ADP + H+ + Phosphoenolpyruvate → ATP + Pyruvate in the cytosol. Pyruvate Kinase (EC 2.7.1.40), encoded by 552531.3.1458_36.peg.
- L-lactate + NAD+ ⇌ H+ + NADH + Pyruvate in the cytosol. L-Lactate Dehydrogenase (EC 1.1.1.27), encoded by 552531.5.peg.827 or 552531.5.peg.89.
- ATP + D-Glucose 1-phosphate + H+ → ADP alpha-D-glucoside(2-) + Diphosphate in the cytosol. glucose-1-phosphate adenylyltransferase (EC 2.7.7.27), encoded by 552531.5.peg.1412.
- D-glucose + triphosphate(5-) → D-Glucose 6-phosphate + H+ + Diphosphate in the cytosol. Polyphosphate glucokinase (EC 2.7.1.63), encoded by 552531.5.peg.1201.
- D-Glucose 6-phosphate ⇌ beta-D-glucose 6-phosphate in the cytosol. alpha-D-Glucose 6-phosphate ketol-isomerase (EC 5.3.1.9), encoded by 552531.5.peg.796.
- beta-D-glucose 6-phosphate ⇌ D-Fructose 6-phosphate in the cytosol. beta-D-Glucose 6-phosphate ketol-isomerase (EC 5.3.1.9), encoded by 552531.5.peg.796.
- ATP + D-Fructose 6-phosphate → ADP + D-Fructose 1,6-bisphosphate + H+ in the cytosol. Phosphofructokinase (EC 2.7.1.11), no gene assigned.
- D-Fructose 1,6-bisphosphate ⇌ Dihydroxyacetone phosphate + Glyceraldehyde 3-phosphate in the cytosol. Fructose-Bisphosphate Aldolase (EC 4.1.2.13), encoded by 552531.3.612_5.peg.
- Dihydroxyacetone phosphate ⇌ Glyceraldehyde 3-phosphate in the cytosol. Triose-Phosphate Isomerase (EC 5.3.1.1), encoded by 552531.3.1332_45.peg.
- Glyceraldehyde 3-phosphate + NAD+ + phosphate ⇌ 3-Phospho-D-glyceroyl phosphate + H+ + NADH in the cytosol. Glyceraldehyde-3-Phosphate Dehydrogenase (EC 1.2.1.12, 1.2.1.59), encoded by 552531.5.peg.34.
- 3-Phospho-D-glycerate + ATP ⇌ 3-Phospho-D-glyceroyl phosphate + ADP in the cytosol. Phosphoglycerate Kinase (EC 2.7.2.3), encoded by 552531.3.1333_30.peg.
- D-Glucose 6-phosphate ⇌ D-Fructose 6-phosphate in the cytosol. Glucose-6-Phosphate Isomerase (EC 5.3.1.9), encoded by 552531.3.783_27.peg.
- D-Glucose 1-phosphate ⇌ D-Glucose 6-phosphate in the cytosol. Phosphoglucomutase (EC 5.4.2.2, 5.4.2.5, 5.4.2.8), encoded by 552531.5.peg.1501 or 552531.5.peg.931.
- ATP + D-glucose → ADP + D-Glucose 6-phosphate + H+ in the cytosol. Hexokinase (D-Glucose:ATP) (EC 2.7.1.1, 2.7.1.2), no gene assigned.
- ATP + D-Tagatose 6-phosphate → ADP + H+ + D-Tagatose 1,6-biphosphate in the cytosol. Phosphofructokinase (EC 2.7.1.11), no gene assigned.
- D-Glycerate 2-phosphate ⇌ 3-Phospho-D-glycerate in the cytosol. Phosphoglycerate Mutase (EC 5.4.2.1, 5.4.2.11, 5.4.2.12), encoded by 552531.3.939_33.peg.